Pathway: Glycine, serine and threonine metabolism - Curtobacterium sp. TXMA1
KEGG pathway curt00260
Organism: Curtobacterium sp. TXMA1 (Prokaryotes > Bacteria > Actinomycetota > Curtobacterium)
Derived from the reference map by orthology, which does not show that the pathway is active here.
Only part of this genome's gene assignments is listed here.
Class: Metabolism > Amino acid metabolism

[Serine biosynthesis, glycerate-3P => serine (module M00020, complete in this genome)]
1) 3-Phospho-D-glycerate <=> 3-Phosphonooxypyruvate. 3-Phospho-D-glycerate + NAD+ <=> 3-Phosphonooxypyruvate + NADH + H+ (R01513, EC 1.1.1.95). Catalysed by D-3-phosphoglycerate dehydrogenase / 2-oxoglutarate reductase: serA (LCG91_09980).
2) 3-Phosphonooxypyruvate <=> O-Phospho-L-serine. O-Phospho-L-serine + 2-Oxoglutarate <=> 3-Phosphonooxypyruvate + L-Glutamate (R04173, EC 2.6.1.52). Catalysed by phosphoserine aminotransferase: serC (LCG91_14090).
3) O-Phospho-L-serine => L-Serine. O-Phospho-L-serine + H2O <=> L-Serine + Orthophosphate (R00582, EC 3.1.3.3). Catalysed by phosphoserine phosphatase: serB (LCG91_08310).

[Glycine cleavage system (module M00621, complete in this genome)]
1) Glycine + Lipoylprotein <=> [Protein]-S8-aminomethyldihydrolipoyllysine + CO2 (R03425, EC 1.4.4.2). Catalysed by glycine cleavage system P protein (glycine dehydrogenase): gcvP (LCG91_04105).
2) [Protein]-S8-aminomethyldihydrolipoyllysine + Tetrahydrofolate <=> Dihydrolipoylprotein + 5,10-Methylenetetrahydrofolate + Ammonia (R04125, EC 2.1.2.10). Catalysed by glycine cleavage system T protein (aminomethyltransferase): gcvT (LCG91_04095).
3) Dihydrolipoylprotein => Lipoylprotein. Dihydrolipoylprotein + NAD+ <=> Lipoylprotein + NADH + H+ (R03815, EC 1.8.1.4). Catalysed by dihydrolipoyl dehydrogenase: lpdA (LCG91_07175).
4) From the substrate of step 2: Glycine + Tetrahydrofolate => Ammonia + 5,10-Methylenetetrahydrofolate. Glycine + Tetrahydrofolate + NAD+ <=> 5,10-Methylenetetrahydrofolate + Ammonia + CO2 + NADH + H+ (R01221, EC 1.4.1.27). Catalysed by glycine cleavage system P protein (glycine dehydrogenase): gcvP; dihydrolipoyl dehydrogenase: lpdA; glycine cleavage system T protein (aminomethyltransferase): gcvT; glycine cleavage system H protein: gcvH (LCG91_04100).

[Threonine biosynthesis, aspartate => homoserine => threonine (module M00018, partly present)]
1) L-Aspartate => 4-Phospho-L-aspartate. Reaction R00480.
2) 4-Phospho-L-aspartate => L-Aspartate 4-semialdehyde. L-Aspartate 4-semialdehyde + Orthophosphate + NADP+ <=> 4-Phospho-L-aspartate + NADPH + H+ (R02291, EC 1.2.1.11). Catalysed by aspartate-semialdehyde dehydrogenase: LCG91_10785.
3) L-Aspartate 4-semialdehyde <=> L-Homoserine. L-Homoserine + NAD+ <=> L-Aspartate 4-semialdehyde + NADH + H+ (R01773, EC 1.1.1.3). Catalysed by homoserine dehydrogenase: LCG91_08995. Alternatively: L-Homoserine + NADP+ <=> L-Aspartate 4-semialdehyde + NADPH + H+ (R01775, EC 1.1.1.3). Catalysed by homoserine dehydrogenase: LCG91_08995.
4) L-Homoserine => O-Phospho-L-homoserine. ATP + L-Homoserine <=> ADP + O-Phospho-L-homoserine (R01771, EC 2.7.1.39). Catalysed by homoserine kinase: thrB (LCG91_08985).
5) O-Phospho-L-homoserine => L-Threonine. O-Phospho-L-homoserine + H2O <=> L-Threonine + Orthophosphate (R01466, EC 4.2.3.1). Catalysed by threonine synthase: thrC (LCG91_08990).

[Further reactions]
* Sarcosine => Glycine. Sarcosine + H2O + Oxygen <=> Glycine + Formaldehyde + Hydrogen peroxide (R00610, EC 1.5.3.1). Catalysed by sarcosine oxidase: LCG91_01945.
* L-Serine => L-Tryptophan. L-Serine + Indoleglycerol phosphate <=> L-Tryptophan + D-Glyceraldehyde 3-phosphate + H2O (R02722, EC 4.2.1.20). Catalysed by tryptophan synthase alpha chain: trpA (LCG91_08550).

[Modules complete in this genome]
* Serine biosynthesis, glycerate-3P => serine (M00020)
* Glycine cleavage system (M00621)
